One subsystem of MEint1953_SEED_model (celawson87/reverseEcology), a genome-scale metabolic model of an organism or community that the file does not name: 9 reactions and 13 genes.
The model file names no subsystems; reactions are grouped by the subsystem or pathway that their identifiers have in BiGG, VMH, KEGG or MetaCyc, so a group may be only a fragment of its pathway.

1. L-Aspartic acid:oxygen oxidoreductase (deaminating), EC 1.4.3.16
   L-Aspartate + H2O + O2 -> Oxaloacetate + NH3 + H2O2  (cytosol_0)
   Genes: MEint1953_CDS_2164

2. L-Aspartate:2-oxoglutarate aminotransferase, EC 2.6.1.1
   L-Aspartate + 2-Oxoglutarate <-> Oxaloacetate + L-Glutamate  (cytosol_0)
   Genes: MEint1953_CDS_759 or MEint1953_CDS_1440

3. L-Glutamate:ammonia ligase (ADP-forming), EC 6.3.1.2
   ATP + NH3 + L-Glutamate -> H+ + Phosphate + L-Glutamine + ADP  (cytosol_0)
   Genes: MEint1953_CDS_1900 or MEint1953_CDS_1901

4. L-Glutamine:D-fructose-6-phosphate aminotransferase (hexose, EC 2.6.1.16
   D-fructose-6-phosphate + L-Glutamine <-> L-Glutamate + D-Glucosamine phosphate  (cytosol_0)
   Genes: MEint1953_CDS_628

5. L-Glutamate:NADP+ oxidoreductase (transaminating), EC 1.4.1.13
   NADP + 2 L-Glutamate <-> H+ + 2-Oxoglutarate + L-Glutamine + NADPH  (cytosol_0)
   Genes: MEint1953_CDS_1975 and MEint1953_CDS_1974

6. L-aspartate:L-glutamine amido-ligase (AMP-forming), EC 6.3.5.4
   ATP + H2O + L-Aspartate + L-Glutamine -> AMP + L-Asparagine + PPi + L-Glutamate  (cytosol_0)
   Genes: MEint1953_CDS_272

7. L-Citrulline:L-aspartate ligase (AMP-forming), EC 6.3.4.5
   ATP + L-Aspartate + Citrulline <-> AMP + L-Argininosuccinate + PPi  (cytosol_0)
   Genes: MEint1953_CDS_2241

8. N-(L-Argininosuccinate) arginie-lyase, EC 4.3.2.1
   L-Argininosuccinate <-> Fumarate + L-Arginine  (cytosol_0)
   Genes: MEint1953_CDS_2240

9. L-Alanine:glyoxylate aminotransferase, EC 2.6.1.44
   Glyoxalate + L-Alanine <-> Pyruvate + Glycine  (cytosol_0)
   Genes: (MEint1953_CDS_1445 or MEint1953_CDS_486) and (MEint1953_CDS_1445 or MEint1953_CDS_486)

Genes: MEint1953_CDS_2240, MEint1953_CDS_1900, MEint1953_CDS_1901, MEint1953_CDS_2164, MEint1953_CDS_628, MEint1953_CDS_759, MEint1953_CDS_1440, MEint1953_CDS_2241, MEint1953_CDS_1975, MEint1953_CDS_1974, MEint1953_CDS_1445, MEint1953_CDS_486, MEint1953_CDS_272

Subsystem: Alanine, aspartate and glutamate metabolism